KBase model GCF_000183345.1, a genome-scale metabolic model of Escherichia coli O83:H1 str. NRG 857C: subsystems with one or two reactions
The model file names no subsystems; reactions are grouped by the subsystem or pathway that their identifiers have in BiGG, VMH, KEGG or MetaCyc, so a group may be only a fragment of its pathway.

- H2O + Isochorismate => Pyruvate + 2,3-Dihydroxy-2,3-dihydrobenzoate in the cytosol. Isochorismate pyruvate-hydrolase (EC 3.3.2.1), encoded by NRG857_02700 or NRG857_19090.
- NAD + 2,3-Dihydroxy-2,3-dihydrobenzoate => NADH + H+ + 2,3-Dihydroxybenzoate in the cytosol. 2,3-dihydro-2,3-dihydroxybenzoate:NAD+ oxidoreductase (EC 1.3.1.28), encoded by NRG857_02705.
Subsystem: Biosynthesis of siderophore group nonribosomal peptides

- H2O + ATP + GTP + Sulfate <=> Phosphate + PPi + GDP + H+ + APS in the cytosol. Sulfate adenyltransferase, encoded by NRG857_13485 and NRG857_13490.
- H2S2O3 + O-Acetyl-L-serine + trdrd => Acetate + H+ + Sulfite + L-Cysteine + trdox in the cytosol. O3-acetyl-L-serine:thiosulfate 2-amino-2-carboxyethyltransferase (reducing, L-cysteine-forming) (EC 2.5.1.47, 2.5.1.49), encoded by NRG857_12105.
Subsystem: Cysteine Metabolism

- S-Ribosylhomocysteine => Homocysteine + 4-5-dihydroxy-2-3-pentanedione in the cytosol. S-ribosylhomocysteine lyase (EC 4.4.1.21), encoded by NRG857_13160.
Subsystem: S-adenosyl-L-methionine cycle I

- Glycerol-3-phosphate + Ubiquinone-8 => Glycerone-phosphate + Ubiquinol-8 in the cytosol. sn-glycerol 3-phosphate:ubiquinone-8 oxidoreductase (EC 1.1.5.3, 1.1.99.5), encoded by NRG857_16955 or (NRG857_11365 and NRG857_11360).
- Glycerol-3-phosphate + 2-Demethylmenaquinone 8 => Glycerone-phosphate + 2-Demethylmenaquinol 8 in the cytosol. anaerobic glycerol-3-phosphate dehydrogenase (EC 1.1.5.3, 1.1.99.5), encoded by NRG857_16955 or (NRG857_11365 and NRG857_11360).
Subsystem: glycerol-3-phosphate to cytochrome bo oxidase electron transfer

- D-Arabinose5-phosphate <=> D-Ribulose5-phosphate in the cytosol. D-arabinose-5-phosphate aldose-ketose-isomerase (EC 5.3.1.13), encoded by NRG857_13895 and NRG857_14585 and NRG857_15855.
Subsystem: superpathway of (Kdo)2-lipid A biosynthesis

- H2O + PPi => 2 Phosphate + H+ in the cytosol. diphosphate phosphohydrolase (EC 3.6.1.1), encoded by NRG857_21500.
Subsystem: (aminomethyl)phosphonate degradation

- 3 H+ + kdo2-lipid a + ADP-L-glycero-D-manno-heptose <=> ADP + heptosyl-kdo2-lipidA in the cytosol. heptosyltransferase I (LPS core synthesis) (EC 2.4.-.-), encoded by NRG857_18010.
- ADP-L-glycero-D-manno-heptose + heptosyl-kdo2-lipidA <=> ADP + heptosyl-heptosyl-kdo2-lipidA in the cytosol. heptosyltransferase II (LPS core synthesis) (EC 2.-.-.-), encoded by NRG857_18005.
Subsystem: Lipid A-core biosynthesis (E. coli K-12)

- Acetyl-CoA + Spermidine => CoA + H+ + N1-Acetylspermidine in the cytosol. Spermidine acetyltransferase (EC 2.3.1.57), encoded by NRG857_07930.
Subsystem: spermine and spermidine degradation I

- H2O + Inositol 1-phosphate => Phosphate + L-Inositol in the cytosol. 1D-myo-Inositol 1-phosphate phosphohydrolase (EC 3.1.3.25), encoded by NRG857_12605.
- H2O + Inositol 4-phosphate => Phosphate + L-Inositol in the cytosol. 1D-myo-Inositol 4-phosphate phosphohydrolase (EC 3.1.3.25), encoded by NRG857_12605.
Subsystem: Inositol phosphate metabolism

- S-Dihydroorotate + Menaquinone 8 => Orotate + Menaquinol 8 in the cytosol. dihydroorotic acid (menaquinone-8) (EC 1.3.3.1), encoded by NRG857_04290.
Subsystem: Purine and Pyrimidine Biosynthesis

- Succinyl-CoA + Naphthyl-2-methyl-succinic acid <=> Succinate + Naphthyl-2-methyl-succinyl-CoA in the cytosol. rxn04713 (EC 2.8.3.-), encoded by NRG857_08485 and NRG857_11270 and NRG857_11275.
Subsystem: Naphthalene degradation

- UDP-N-acetyl-D-mannosamine + Undecaprenyl diphospho N-acetyl-glucosamine <=> UDP + N-Acetyl-beta-D-mannosaminyl-1,4-N-acetyl-D- glucosaminyldiphosphoundecaprenol in the cytosol. UDP-N-acetyl-D-mannosamine:N-acetyl-beta-D-glucosaminyldiphosphoundecaprenol beta-1,4-N-acetylmannosaminyltransferase (EC 2.4.1.187), encoded by NRG857_10355.
Subsystem: poly(ribitol phosphate) wall teichoic acid biosynthesis I (B. subtilis)

- L-Glutamate + L-3-Cyanoalanine <=> H2O + gamma-Glutamyl-beta-cyanoalanine in the cytosol. (5-Glutamyl)-peptide:amino-acid 5-glutamyltransferase (EC 2.3.2.2), encoded by NRG857_17090.
Subsystem: Cyanoamino acid metabolism

- Glycerol [cytosol] <=> Glycerol [extracellular space]. glycerol transport in/out via diffusion reversible, encoded by NRG857_19605.
Subsystem: glycerol degradation I

- NADH + FMN + 2 H+ => NAD + FMNH2 in the cytosol. FMNH2:NAD+ oxidoreductase (EC 1.5.1.-, 1.5.1.29, 1.5.1.39), encoded by NRG857_04285.
Subsystem: Butirosin and neomycin biosynthesis

- Isopentenyldiphosphate + all-trans-Hexaprenyl diphosphate => PPi + H+ + all-trans-Heptaprenyl diphosphate in the cytosol. trans-hexaprenyltranstransferase (EC 2.5.1.-, 2.5.1.30), encoded by NRG857_15805.
Subsystem: Teichoic acid biosynthesis

- Glycerol-3-phosphate + strcoa => CoA + 1-octadecanoyl-sn-glycerol 3-phosphate in the cytosol. acyl-CoA:sn-glycerol-3-phosphate 1-O-acyltransferase (EC 2.3.1.15), encoded by NRG857_20195 or (NRG857_15235 and NRG857_05255).
Subsystem: superpathway of phospholipid biosynthesis I (bacteria)

- Sedoheptulose 1,7-bisphosphate <=> Glycerone-phosphate + D-Erythrose4-phosphate in the cytosol. Sedoheptulose 1,7-bisphosphate D-glyceraldehyde-3-phosphate-lyase (EC 4.1.2.-, 4.1.2.13), encoded by NRG857_14340 or NRG857_10645.
- D-fructose-6-phosphate + Glyceraldehyde3-phosphate <=> D-Xylulose5-phosphate + D-Erythrose4-phosphate in the cytosol. D-Fructose 6-phosphate:D-glyceraldehyde-3-phosphate glycolaldehyde transferase (EC 2.2.1.1), encoded by NRG857_19045 and NRG857_14420 and NRG857_12300.
Subsystem: Carbon fixation in photosynthetic organisms

- ATP + NH3 + Undecaprenyl-diphospho-N-acetylmuramoyl-(N-acetylglucosamine)-L-alanyl-D-glutamyl-L-lysyl-D-alanyl-D-alanine => ADP + Phosphate + H+ + Undecaprenyl-diphospho-N-acetylmuramoyl-(N-acetylglucosamine)-L-alanyl-D-glutaminyl-L-lysyl-D-alanyl-D-alanine in the cytosol. Undecaprenyl-diphospho-N-acetylmuramoyl-(N-acetylglucosamine)- (EC 6.3.1.2), encoded by NRG857_19300.
Subsystem: Peptidoglycan Metabolism

- H2O + Benzamide => NH3 + Benzoate in the cytosol. Acylamide aminohydrolase (EC 3.5.1.4), encoded by NRG857_01210.
- H2O + 4-Nitrophenyl phosphate => Phosphate + PNP in the cytosol. 4-Nitrophenyl phosphate phosphohydrolase (EC 3.1.3.1, 3.1.3.2, 3.1.3.41), encoded by NRG857_01785.
Subsystem: Aminobenzoate degradation

- H+ [extracellular space] + Uridine [extracellular space] <=> H+ [cytosol] + Uridine [cytosol]. Uridine permease, encoded by NRG857_14565.
- Phosphoenolpyruvate [cytosol] + CELB [extracellular space] <=> Pyruvate [cytosol] + cellobiose 6-phoshate [cytosol]. cellobiose transport via PEP:Pyr PTS, encoded by (NRG857_07575 and NRG857_07580) or NRG857_07585.
Subsystem: Transport, periplasmatic

- ATP + Lipoate <=> PPi + Lipoyl-AMP in the cytosol. ATP:lipoate adenylyltransferase (EC 2.7.7.63), encoded by NRG857_22180 and NRG857_22185.
Subsystem: Lipoic acid metabolism

- 2 H+ + 2 O2- => O2 + H2O2 in the cytosol. Superoxide:superoxide oxidoreductase (EC 1.15.1.1), encoded by NRG857_19510 or NRG857_08300 or NRG857_08250.
Subsystem: superoxide radicals degradation

- H2O + Choline sulfate => Sulfate + H+ + Choline in the cytosol. Choline sulfate sulfohydrolase (EC 3.1.6.6), encoded by NRG857_18335.
Subsystem: choline-O-sulfate degradation

- L-Malate + Ubiquinone-8 => Oxaloacetate + Ubiquinol-8 in the cytosol. FAD-dependent malate dehydrogenase (EC 1.1.5.4, 1.1.99.16), encoded by NRG857_11215.
Subsystem: TCA cycle VII (acetate-producers)

- H2O + Glucose-1-phosphate => Phosphate + D-Glucose in the cytosol. D-Glucose-1-phosphate phosphohydrolase (EC 3.1.3.10), encoded by NRG857_04860.
Subsystem: glucose and glucose-1-phosphate degradation

- Acetate + Butyryl-CoA <=> Acetyl-CoA + Butyrate in the cytosol. Butanoyl-CoA:acetate CoA-transferase (EC 2.8.3.8), encoded by NRG857_08485 and NRG857_11275 and NRG857_11270.
- ATP + CoA + Acetoacetate => PPi + AMP + H+ + Acetoacetyl-CoA in the cytosol. Acetoacetate:CoA ligase (AMP-forming) (EC 6.2.1.16), encoded by NRG857_09025.
Subsystem: Butanoate metabolism

- 2-Oxoglutarate + dTDP-4-amino-4,6-dideoxy-D-glucose <=> L-Glutamate + dTDP-4-oxo-6-deoxy-D-glucose in the cytosol. dTDP-4-amino-4,6-dideoxy-D-glucose:2-oxoglutarate aminotransferase (EC 2.6.1.33), encoded by NRG857_18830.
Subsystem: Polyketide sugar unit biosynthesis

- NADH [cytosol] + 4.5 H+ [cytosol] + Ubiquinone-8 [cytosol] <=> NAD [cytosol] + 3.5 H+ [extracellular space] + Ubiquinol-8 [cytosol]. NADH dehydrogenase (ubiquinone-8 & 3.5 protons) (EC 1.6.5.3), encoded by NRG857_11540 and NRG857_11570 and NRG857_11580 and NRG857_11555 and NRG857_11535 and NRG857_11550 and NRG857_11545 and NRG857_11525 and NRG857_11565 and NRG857_11560 and NRG857_11530 and NRG857_11585 and NRG857_11575.
Subsystem: Oxidoreduction of electron transfer metabolites

- Isopentenyldiphosphate + Farnesyldiphosphate => PPi + H+ + trans,trans,cis-Geranylgeranyl diphosphate in the cytosol. Farnesyl diphosphate:Isopentenyl diphosphate farnesyl cistransferase (EC 2.5.1.-), encoded by NRG857_00890.
Subsystem: rubber biosynthesis

- H2O + L-Tryptophan => NH3 + Pyruvate + indol in the cytosol. L-tryptophan indole-lyase (deaminating; pyruvate-forming) (EC 4.1.99.1), encoded by NRG857_18470.
- H2O + Indole-3-acetamide => NH3 + Indoleacetate in the cytosol. Indole-3-acetamide amidohydrolase (EC 3.5.1.4), encoded by NRG857_01210.
Subsystem: Tryptophan metabolism

- H2O + FAD + H+ + D-Alanine <=> NH3 + Pyruvate + FADH2 in the cytosol. D-Amino acid dehydrogenase (EC 1.4.99.1), encoded by NRG857_06070.
Subsystem: Alanine and Aspartate Metabolism

- Phosphoenolpyruvate + Glycerone <=> Pyruvate + Glycerone-phosphate in the cytosol. Phosphoenolpyruvate:glycerone phosphotransferase (EC 2.7.1.121), encoded by (NRG857_06140 and NRG857_21820) or (NRG857_21820 and NRG857_06140) or (NRG857_21820 and NRG857_06140) or (NRG857_06145 and NRG857_21825) or (NRG857_06140 and NRG857_21820) or (NRG857_06150 and NRG857_21830).
Subsystem: glycerol degradation V

- NAD + 6-Phospho-D-gluconate <=> NADH + CO2 + D-Ribulose5-phosphate in the cytosol. rxn11040 (EC 1.1.1.343, 1.1.1.44), encoded by NRG857_10345.
Subsystem: heterolactic fermentation

- ADP [cytosol] + Phosphate [cytosol] + 4 H+ [extracellular space] <=> H2O [cytosol] + ATP [cytosol] + 3 H+ [cytosol]. F(1)-ATPase (EC 3.6.3.14, 7.1.2.2), encoded by NRG857_18600 and NRG857_18620 and NRG857_18585 and NRG857_18590 and NRG857_18595 and NRG857_18580.
Subsystem: ATP biosynthesis

- H2O + Salicin-6P => D-glucose-6-phosphate + Saligenin in the cytosol. 6-phospho-beta-glucosidase, encoded by NRG857_07565 and NRG857_18530 and NRG857_14245.
Subsystem: Carbohydrates and related molecules

- S-Adenosyl-L-methionine + UroporphyrinogenIII <=> S-Adenosyl-homocysteine + H+ + Precorrin 1 in the cytosol. S-adenosyl-L-methionine:uroporphyrinogen-III C-methyltransferase (EC 2.1.1.107), encoded by NRG857_16700.
- S-Adenosyl-L-methionine + Precorrin 1 <=> S-Adenosyl-homocysteine + Precorrin 2 in the cytosol. S-adenosyl-L-methionine:precorrin-1 C-methyltransferase (EC 2.1.1.107), encoded by NRG857_16700.
Subsystem: adenosylcobalamin biosynthesis II (aerobic)

- L-Alanine <=> D-Alanine in the cytosol. alanine racemase (EC 5.1.1.1), encoded by NRG857_06075 and NRG857_20245.
- ATP + 2 D-Alanine => ADP + Phosphate + H+ + Ala-Ala in the cytosol. D-AlanineD-Alanine ligase (ADP-forming) (EC 6.3.2.4), no gene assigned.
Subsystem: D-Alanine metabolism

- D-Lactate + Ubiquinone-8 => Pyruvate + Ubiquinol-8 in the cytosol. D-lactate dehydrogenase (EC 1.1.-.-, 1.1.2.4, 1.1.5.-), encoded by NRG857_10825 and NRG857_06940.
Subsystem: superpathway of methylglyoxal degradation

- NADH + H+ + Ubiquinone-8 => NAD + Ubiquinol-8 in the cytosol. dihydronicotinamide adenine dinucleotide-coenzyme Q reductase (EC 1.6.5.2, 1.6.5.3, 1.6.5.9), encoded by NRG857_05350.
- Succinate + Ubiquinone-8 <=> Fumarate + Ubiquinol-8 in the cytosol. fumarate reductase complex (i.e. FRD, involved in anaerobic respiration, repressed in aerobic respiration) (EC 1.3.5.1, 1.3.99.1), encoded by (NRG857_21385 and NRG857_21140 and NRG857_03220) or (NRG857_21130 and NRG857_21125 and NRG857_03215 and NRG857_03210) or (NRG857_21140 and NRG857_03225 and NRG857_21135 and NRG857_21385 and NRG857_03220).
Subsystem: aerobic respiration I (cytochrome c)

- Isopentenyldiphosphate + Geranylgeranyl diphosphate => PPi + H+ + pendp in the cytosol. geranylgeranyl-diphosphate:isopentenyl-diphosphate transtransferase (EC 2.5.1.81), encoded by NRG857_15805.
Subsystem: ophiobolin F biosynthesis

- NAD + (R)-3-Hydroxybutanoate <=> NADH + H+ + Acetoacetate in the cytosol. (R)-3-Hydroxybutanoate:NAD+ oxidoreductase (EC 1.1.1.30), encoded by NRG857_13400.
Subsystem: Synthesis and degradation of ketone bodies

- UDP-N-acetylglucosamine + Undecaprenylphosphate <=> UMP + Undecaprenyl diphospho N-acetyl-glucosamine in the cytosol. UDP-N-acetyl-D-glucosamine:undecaprenyl-phosphate N-acetyl-D-glucosamine phosphotransferase (EC 2.7.8.33), encoded by NRG857_18795.
Subsystem: enterobacterial common antigen biosynthesis

- Carnitinyl-CoA <=> H2O + crotonobetainyl-CoA in the cytosol. Carnityl-CoA dehydratse (EC 4.2.1.-, 4.2.1.149), encoded by NRG857_00190.
- Carnitine [extracellular space] + gamma-butyrobetaine [cytosol] <=> Carnitine [cytosol] + gamma-butyrobetaine [extracellular space]. Carnitine/butyrobetaine antiporter, encoded by NRG857_00210.
Subsystem: L-carnitine degradation I

- Isopentenyldiphosphate + pendp => PPi + H+ + all-trans-Hexaprenyl diphosphate in the cytosol. PPTT (EC 2.5.1.-, 2.5.1.33), encoded by NRG857_15805.
Subsystem: Quinone Biosynthesis

- H2O + ATP + Selenide <=> Phosphate + AMP + 2 H+ + Selenophosphate in the cytosol. ATP:selenide, water phosphotransferase (EC 2.7.9.3), encoded by NRG857_08835.
Subsystem: Selenocompound metabolism

- NADP + 1,2-Propanediol <=> NADPH + H+ + Lactaldehyde in the cytosol. Propane-1,2-diol:NAD+ 1-oxidoreductase (EC 1.1.1.21), encoded by NRG857_10220.
Subsystem: 1,2-propanediol biosynthesis from lactate (engineered)

- H2O + Pyruvate + Ubiquinone-8 => CO2 + Acetate + Ubiquinol-8 in the cytosol. pyruvic (cytochrome b1) dehydrogenase (EC 1.2.2.2, 1.2.5.1), encoded by NRG857_03935.
Subsystem: pyruvate to cytochrome bo oxidase electron transfer

- ATP + CoA + ocdca => PPi + AMP + H+ + strcoa in the cytosol. acyl-coenzyme A ligase (EC 6.2.1.3), encoded by NRG857_09025.
- ATP + CoA + Myristic acid => PPi + AMP + H+ + Myristoyl-CoA in the cytosol. acyl-coenzyme A ligase (EC 6.2.1.3), encoded by NRG857_09025.
Subsystem: long-chain fatty acid activation

- Succinate + H+ + Cystathionine <=> L-Cysteine + O-Succinyl-L-homoserine in the cytosol. O-Succinyl-L-homoserine succinate-lyase (adding cysteine) (EC 2.5.1.48), encoded by NRG857_19665.
Subsystem: Methionine and cysteine metabolism

- NAD + 3-Hydroxyisobutyrate <=> NADH + H+ + 3-Oxo-2-methylpropanoate in the cytosol. 3-Hydroxy-2-methylpropanoate:NAD+ oxidoreductase (EC 1.1.1.31), encoded by NRG857_11850 and NRG857_19200.
- NAD + 2-Isopropylmalate => NADH + CO2 + 4MOP in the cytosol. 3-isopropylmalate dehydrogenase, no gene assigned.
Subsystem: Valine, leucine, and isoleucine metabolism

- Fumarate + FADH2 => FAD + Succinate + H+ in the cytosol. Succinate:(acceptor) oxidoreductase (EC 1.3.99.1), encoded by NRG857_03210 or NRG857_03215 or (NRG857_21140 and NRG857_03225 and NRG857_21135 and NRG857_21385 and NRG857_03220) or NRG857_21125 or NRG857_21130.
Subsystem: Carbon fixation pathways in prokaryotes

- NAD + CoA + 2-Oxoglutarate <=> NADH + CO2 + Succinyl-CoA in the cytosol. 2-Oxoglutarate dehydrogenase complex (EC 1.2.1.M9, 1.2.4.2, 1.8.1.4), encoded by (NRG857_20255 and NRG857_03230) or NRG857_20265 or (NRG857_20260 and NRG857_03235).
Subsystem: superpathway of cytosolic glycolysis (plants), pyruvate dehydrogenase and TCA cycle

- H+ [extracellular space] + K+ [cytosol] <=> H+ [cytosol] + K+ [extracellular space]. potassium transport out via proton antiport (EC 2.A.37.-.-), encoded by NRG857_19215 or NRG857_16295.
Subsystem: Channel-type facilitator

- H2O + Acrylamide => NH3 + Acrylate in the cytosol. AMID5 (EC 3.5.1.4), encoded by NRG857_01210.
Subsystem: Styrene degradation

- UDP-glucose + D-glucose-6-phosphate <=> UDP + Trehalose 6-phosphate in the cytosol. UDPglucose:D-glucose-6-phosphate 1-alpha-D-glucosyltransferase (EC 2.4.1.15), encoded by NRG857_09490.
Subsystem: trehalose biosynthesis I

- AMP + Triphosphate <=> ADP + PPi in the cytosol. adenylate kinase (Inorganic triphosphate), encoded by NRG857_02245.
Subsystem: Nucleotide Metabolism

- S-Dihydroorotate + Ubiquinone-8 => Orotate + Ubiquinol-8 in the cytosol. (S)-dihydroorotate:quinone oxidoreductase (EC 1.3.3.1, 1.3.5.2), encoded by NRG857_04290.
Subsystem: superpathway of histidine, purine, and pyrimidine biosynthesis

- NADP + H+ + Reducedferredoxin <=> NADPH + Oxidizedferredoxin in the cytosol. Ferredoxin:NADP+ oxidoreductase (EC 1.18.1.2), encoded by NRG857_19590.
Subsystem: Respiration

- ATP + Sedoheptulose7-phosphate <=> ADP + H+ + Sedoheptulose 1,7-bisphosphate in the cytosol. ATP:Sedoheptulose 7-phosphate 1-phosphotransferase (EC 2.7.1.11), encoded by NRG857_19550.
Subsystem: sedoheptulose bisphosphate bypass

- S-Adenosyl-L-methionine + trans-Aconitate <=> S-Adenosyl-homocysteine + (E)-3-(Methoxycarbonyl)pent-2-enedioate in the cytosol. S-adenosyl-L-methionine:(E)-prop-1-ene-1,2,3-tricarboxylate 2'-O-methyltransferase (EC 2.1.1.144), encoded by NRG857_07500.
Subsystem: Alternate Carbon

- ATP + Formate + GAR => ADP + Phosphate + H+ + N-Formyl-GAR in the cytosol. glycinamide ribonucleotide transformylase (EC 2.1.2.-), encoded by NRG857_09265.
Subsystem: superpathway of purine nucleotides de novo biosynthesis II

- NADP + D-glucose-6-phosphate <=> NADPH + H+ + 6-phospho-D-glucono-1-5-lactone in the cytosol. D-glucose-6-phosphate:NADP+ 1-oxidoreductase (EC 1.1.1.363, 1.1.1.49), encoded by NRG857_09280.
Subsystem: pentose phosphate pathway (oxidative branch) I

- ATP + CoA + Propionate <=> PPi + AMP + H+ + Propionyl-CoA in the cytosol. Propanoate:CoA ligase (AMP-forming) (EC 6.2.1.1, 6.2.1.17), encoded by NRG857_01640.
Subsystem: beta-alanine biosynthesis II

- ATP + CoA + octadecenoate => PPi + AMP + Octadecenoyl-CoA in the cytosol. fatty-acid--CoA ligase (octadecenoate), encoded by NRG857_09025.
Subsystem: Fatty acid activation

- NAD + CoA + Propanal <=> NADH + H+ + Propionyl-CoA in the cytosol. propanal:NAD+ oxidoreductase (CoA-acylating) (EC 1.2.1.-, 1.2.1.87), encoded by NRG857_10215.
Subsystem: Xylene degradation

- Pyruvate + L-Aspartate4-semialdehyde => 2 H2O + H+ + Dihydrodipicolinate in the cytosol. L-Aspartate-4-semialdehyde hydro-lyase (adding pyruvate and cyclizing) (EC 4.2.1.52), no gene assigned.
Subsystem: L-lysine biosynthesis I

- NAD + CoA + 4MOP => NADH + CO2 + Isovaleryl-CoA in the cytosol. 4-methyl-2-oxopentanoate:NAD+ oxidoreductase (CoA-mehtylpropanoylating) (EC 1.2.1.25), no gene assigned.
Subsystem: L-leucine degradation I

- 12 NADPH + Acetyl-CoA + 17 H+ + 6 Malonyl-CoA => 5 H2O + 12 NADP + 7 CoA + 6 CO2 + Myristic acid in the cytosol. b-ketoacyl synthetase (n-C14:0), no gene assigned.
Subsystem: Lipids

- 15 NADPH + Acetyl-CoA + 22 H+ + 8 Malonyl-CoA => 7 H2O + 15 NADP + 9 CoA + 8 CO2 + octadecenoate in the cytosol. b-ketoacyl synthetase (n-C18:1), no gene assigned.
Subsystem: Fatty acid synthesis